Bile acid metabolism in Enterococcus faecium HF50204
Subsystem of AGORA2 Enterococcus faecium HF50204, a genome-scale metabolic model of Enterococcus faecium HF50204, version 2.01. It holds 4 reactions and 3 genes.

reaction | equation | compartment | EC | gene rule | PMID
Glycochenodeoxycholate hydrolysis by bile salt hydrolase (EC 3.5.1.24) | glycochenodeoxycholate + H2O → chenodeoxycholate + Glycine + H+ | extracellular space | - | 1157484.3.1138.peg or 1157484.3.1170.peg or 1157484.3.1381.peg | -
Glycocholate hydrolysis by bile salt hydrolase (EC 3.5.1.24) | glycocholate + H2O → Cholate + Glycine + H+ | extracellular space | - | 1157484.3.1138.peg or 1157484.3.1170.peg or 1157484.3.1381.peg | -
Taurochenodeoxycholate hydrolysis by bile salt hydrolase (EC 3.5.1.24, EC 3.5.1.74) | H2O + taurochenodeoxycholate → chenodeoxycholate + H+ + Taurine | extracellular space | - | 1157484.3.1138.peg or 1157484.3.1170.peg or 1157484.3.1381.peg | -
Taurocholate hydrolysis by bile salt hydrolase (EC 3.5.1.24) | H2O + taurocholate → Cholate + H+ + Taurine | extracellular space | - | 1157484.3.1138.peg or 1157484.3.1170.peg or 1157484.3.1381.peg | -

Genes: 1157484.3.1138.peg, 1157484.3.1170.peg, 1157484.3.1381.peg